# Biosynthesis of cofactors - Mastomys coucha (southern multimammate mouse)
KEGG pathway mcoc01240
Organism: Mastomys coucha (southern multimammate mouse) (Eukaryotes > Animals > Mammals > Rodents)
Derived from the reference map by orthology, which does not show that the pathway is active here.
Class: Pathway map

[Heme biosynthesis, animals and fungi, glycine => heme (module M00868, complete in this genome)]
1. Glycine => 5-Aminolevulinate. Succinyl-CoA + Glycine <=> 5-Aminolevulinate + CoA + CO2 (R00830, EC 2.3.1.37). Catalysed by 5-aminolevulinate synthase: Alas1 (116072962), Alas2 (116089458).
2. 5-Aminolevulinate => Porphobilinogen. 2 5-Aminolevulinate <=> Porphobilinogen + 2 H2O (R00036, EC 4.2.1.24). Catalysed by porphobilinogen synthase: Alad (116096111).
3. Porphobilinogen => Hydroxymethylbilane. 4 Porphobilinogen + H2O <=> Hydroxymethylbilane + 4 Ammonia (R00084, EC 2.5.1.61). Catalysed by hydroxymethylbilane synthase: Hmbs (116072656).
4. Hydroxymethylbilane => Uroporphyrinogen III. Hydroxymethylbilane <=> Uroporphyrinogen III + H2O (R03165, EC 4.2.1.75). Catalysed by uroporphyrinogen-III synthase: Uros (116103123).
5. Uroporphyrinogen III => Coproporphyrinogen III. Uroporphyrinogen III <=> Coproporphyrinogen III + 4 CO2 (R03197, EC 4.1.1.37). Catalysed by uroporphyrinogen decarboxylase: Urod (116096486).
6. Coproporphyrinogen III => Protoporphyrinogen IX. Coproporphyrinogen III + Oxygen <=> Protoporphyrinogen IX + 2 CO2 + 2 H2O (R03220, EC 1.3.3.3). Catalysed by coproporphyrinogen III oxidase: Cpox (116086020).
7. Protoporphyrinogen IX => Protoporphyrin. Protoporphyrinogen IX + 3 Oxygen <=> Protoporphyrin + 3 Hydrogen peroxide (R03222, EC 1.3.3.4). Catalysed by protoporphyrinogen/coproporphyrinogen III oxidase: Ppox (116103382).
8. Protoporphyrin => Heme. Protoporphyrin + Fe2+ <=> Heme + 2 H+ (R00310, EC 4.98.1.1). Catalysed by protoporphyrin/coproporphyrin ferrochelatase: Fech (116087267).

[NAD biosynthesis, tryptophan => quinolinate => NAD (module M00912, complete in this genome)]
1. L-Tryptophan => L-Formylkynurenine. L-Tryptophan + Oxygen <=> L-Formylkynurenine (R00678, EC 1.13.11.11, 1.13.11.52). Catalysed by tryptophan 2,3-dioxygenase: Tdo2 (116094082); indoleamine 2,3-dioxygenase: Ido1 (116069031), Ido2 (116069032).
2. L-Formylkynurenine => L-Kynurenine. L-Formylkynurenine + H2O <=> Formate + L-Kynurenine (R01959, EC 3.5.1.9). Catalysed by arylformamidase: Afmid (116077418).
3. L-Kynurenine => 3-Hydroxy-L-kynurenine. L-Kynurenine + Oxygen + NADPH + H+ <=> 3-Hydroxy-L-kynurenine + NADP+ + H2O (R01960, EC 1.14.13.9). Catalysed by kynurenine 3-monooxygenase: Kmo (116103917).
4. 3-Hydroxy-L-kynurenine => 3-Hydroxyanthranilate. 3-Hydroxy-L-kynurenine + H2O <=> 3-Hydroxyanthranilate + L-Alanine (R02668, EC 3.7.1.3). Catalysed by kynureninase: Kynu (116090134).
5. 3-Hydroxyanthranilate => 2-Amino-3-carboxymuconate semialdehyde. 3-Hydroxyanthranilate + Oxygen <=> 2-Amino-3-carboxymuconate semialdehyde (R02665, EC 1.13.11.6). Catalysed by 3-hydroxyanthranilate 3,4-dioxygenase: Haao (116080520).
6. 2-Amino-3-carboxymuconate semialdehyde => Quinolinate. Quinolinate + H2O <=> 2-Amino-3-carboxymuconate semialdehyde (R04293). Non-enzymatic.
7. Quinolinate => Nicotinate D-ribonucleotide. Nicotinate D-ribonucleotide + Diphosphate + CO2 <=> Quinolinate + 5-Phospho-alpha-D-ribose 1-diphosphate (R03348, EC 2.4.2.19). Catalysed by nicotinate-nucleotide pyrophosphorylase (carboxylating): Qprt (116100912).
8. Nicotinate D-ribonucleotide => Deamino-NAD+. ATP + Nicotinate D-ribonucleotide <=> Diphosphate + Deamino-NAD+ (R03005, EC 2.7.7.1, 2.7.7.18). Catalysed by nicotinamide mononucleotide adenylyltransferase: Nmnat3 (116073968), Nmnat1 (116097034), Nmnat2 (116101218).
9. Deamino-NAD+ => NAD+. ATP + Deamino-NAD+ + L-Glutamine + H2O <=> AMP + Diphosphate + NAD+ + L-Glutamate (R00257, EC 6.3.5.1). Catalysed by NAD+ synthase (glutamine-hydrolysing): Nadsyn1 (116103275).

[Ubiquinone biosynthesis, eukaryotes, 4-hydroxybenzoate + polyprenyl-PP => ubiquinone (module M00128, complete in this genome)]
1. 4-Hydroxybenzoate + all-trans-Polyprenyl diphosphate => 4-Hydroxy-3-polyprenylbenzoate. all-trans-Polyprenyl diphosphate + 4-Hydroxybenzoate <=> 4-Hydroxy-3-polyprenylbenzoate + Diphosphate (R05000, EC 2.5.1.39). Catalysed by 4-hydroxybenzoate polyprenyltransferase: Coq2 (116067958).
2. 4-Hydroxy-3-polyprenylbenzoate => 3,4-Dihydroxy-5-polyprenylbenzoate. 4-Hydroxy-3-polyprenylbenzoate + 2 Reduced [2Fe-2S] ferredoxin + Oxygen + 2 H+ <=> 3,4-Dihydroxy-5-polyprenylbenzoate + 2 Oxidized [2Fe-2S] ferredoxin + H2O (R08770, EC 1.14.15.45). Catalysed by 4-hydroxy-3-polyprenylbenzoate 5-hydroxylase / 2-methoxy-6-polyprenylphenol 4-hydroxylase: Coq6 (116079567).
3. 3,4-Dihydroxy-5-polyprenylbenzoate => 3-Methoxy-4-hydroxy-5-polyprenylbenzoate. 3,4-Dihydroxy-5-polyprenylbenzoate + S-Adenosyl-L-methionine <=> 3-Methoxy-4-hydroxy-5-polyprenylbenzoate + S-Adenosyl-L-homocysteine (R08771, EC 2.1.1.114). Catalysed by polyprenyldihydroxybenzoate methyltransferase / 3-demethylubiquinol 3-O-methyltransferase: Coq3 (116088019).
4. 3-Methoxy-4-hydroxy-5-polyprenylbenzoate => 2-Polyprenyl-6-methoxyphenol. 3-Methoxy-4-hydroxy-5-polyprenylbenzoate <=> 2-Polyprenyl-6-methoxyphenol + CO2 (R08772, EC 4.1.1.130). Catalysed by 4-hydroxy-3-methoxy-5-polyprenylbenzoate decarboxylase: Coq4 (116089921).
5. 2-Polyprenyl-6-methoxyphenol => 2-Methoxy-6-all-trans-polyprenyl-1,4-benzoquinol. 2-Polyprenyl-6-methoxyphenol + 2 Reduced [2Fe-2S] ferredoxin + Oxygen + 2 H+ <=> 2-Methoxy-6-all-trans-polyprenyl-1,4-benzoquinol + 2 Oxidized [2Fe-2S] ferredoxin + H2O (R13426, EC 1.14.15.46). Catalysed by 4-hydroxy-3-polyprenylbenzoate 5-hydroxylase / 2-methoxy-6-polyprenylphenol 4-hydroxylase: Coq6.
6. 2-Methoxy-6-all-trans-polyprenyl-1,4-benzoquinol => 5-Methoxy-2-methyl-3-(all-trans-polyprenyl)benzene-1,4-diol. S-Adenosyl-L-methionine + 2-Methoxy-6-all-trans-polyprenyl-1,4-benzoquinol <=> S-Adenosyl-L-homocysteine + 5-Methoxy-2-methyl-3-(all-trans-polyprenyl)benzene-1,4-diol (R09737, EC 2.1.1.201). Catalysed by 2-methoxy-6-polyprenyl-1,4-benzoquinol methylase: Coq5 (116068248).
7. 5-Methoxy-2-methyl-3-(all-trans-polyprenyl)benzene-1,4-diol => 2-Polyprenyl-3-methyl-6-methoxy-1,4-benzoquinone. Reaction R13456. No gene is listed for this step.
8. 2-Polyprenyl-3-methyl-6-methoxy-1,4-benzoquinone => 2-Polyprenyl-3-methyl-5-hydroxy-6-methoxy-1,4-benzoquinone. 2-Polyprenyl-3-methyl-6-methoxy-1,4-benzoquinone + NADH + Oxygen <=> 2-Polyprenyl-3-methyl-5-hydroxy-6-methoxy-1,4-benzoquinone + NAD+ + H2O (R13408, EC 1.14.13.253). Catalysed by 3-demethoxyubiquinone 3-hydroxylase (NADH): Coq7 (116100878).
9. 2-Polyprenyl-3-methyl-5-hydroxy-6-methoxy-1,4-benzoquinone => Ubiquinone. 2-Polyprenyl-3-methyl-5-hydroxy-6-methoxy-1,4-benzoquinone + S-Adenosyl-L-methionine <=> Ubiquinone + S-Adenosyl-L-homocysteine (R08781, EC 2.1.1.64). Catalysed by polyprenyldihydroxybenzoate methyltransferase / 3-demethylubiquinol 3-O-methyltransferase: Coq3.

[Ascorbate biosynthesis, animals, glucose-1P => ascorbate (module M00129, complete in this genome)]
1. D-Glucose 1-phosphate => UDP-glucose. UTP + D-Glucose 1-phosphate <=> Diphosphate + UDP-glucose (R00289, EC 2.7.7.9). Catalysed by UTP--glucose-1-phosphate uridylyltransferase: Ugp2 (116069662).
2. UDP-glucose => UDP-glucuronate. UDP-glucose + H2O + 2 NAD+ <=> UDP-glucuronate + 2 NADH + 2 H+ (R00286, EC 1.1.1.22). Catalysed by UDPglucose 6-dehydrogenase: Ugdh (116071051).
3. UDP-glucuronate => beta-D-Glucuronoside. UDP-glucuronate + ROH <=> UDP + beta-D-Glucuronoside (R01383, EC 2.4.1.17). Catalysed by glucuronosyltransferase: 116070579, 116070582, 116070584, 116070587, 116071424, 116088731, 116088733, 116104579.
4. beta-D-Glucuronoside => D-Glucuronate. H2O + beta-D-Glucuronoside <=> D-Glucuronate + Alcohol (R01478, EC 3.2.1.31). Catalysed by beta-glucuronidase: Gusb (116068489).
5. D-Glucuronate => L-Gulonate. L-Gulonate + NADP+ <=> D-Glucuronate + NADPH + H+ (R01481, EC 1.1.1.2). Catalysed by alcohol dehydrogenase (NADP+): Akr1a1 (116096475).
6. L-Gulonate => L-Gulono-1,4-lactone. L-Gulono-1,4-lactone + H2O <=> L-Gulonate (R02933, EC 3.1.1.17). Catalysed by gluconolactonase: Rgn (116091142).
7. L-Gulono-1,4-lactone => Ascorbate. L-Gulono-1,4-lactone + Oxygen <=> L-xylo-Hexulonolactone + Hydrogen peroxide (R03184, EC 1.1.3.8). Catalysed by L-gulonolactone oxidase: 116084654. Then: Ascorbate <=> L-xylo-Hexulonolactone (R00647). Non-enzymatic. Alternatively: L-Gulono-1,4-lactone + Oxygen <=> Ascorbate + Hydrogen peroxide (R10053, EC 1.1.3.8). Catalysed by L-gulonolactone oxidase: 116084654.

[Adenine ribonucleotide biosynthesis, IMP => ADP,ATP (module M00049, complete in this genome)]
1. IMP => N6-(1,2-Dicarboxyethyl)-AMP. GTP + IMP + L-Aspartate <=> GDP + Orthophosphate + N6-(1,2-Dicarboxyethyl)-AMP (R01135, EC 6.3.4.4). Catalysed by adenylosuccinate synthase: Adss1 (116080537), Adss2 (116104170).
2. N6-(1,2-Dicarboxyethyl)-AMP => AMP. N6-(1,2-Dicarboxyethyl)-AMP <=> Fumarate + AMP (R01083, EC 4.3.2.2). Catalysed by adenylosuccinate lyase: Adsl (116076255).
3. AMP => ADP. ATP + AMP <=> 2 ADP (R00127, EC 2.7.4.3). Catalysed by adenylate kinase: 116075507, Ak7 (116080356), Ak8 (116089905), Ak1 (116090009), Ak5 (116093954), Ak4 (116096299), Ak2 (116096685); adenylate kinase: Ak6 (116083716); adenylate/nucleoside-diphosphate kinase: Ak9 (116075341). Alternatively: Nucleoside triphosphate + AMP <=> NDP + ADP (R00333, EC 2.7.4.10). Catalysed by nucleoside-triphosphate--adenylate kinase: Ak3 (116103707).
4. ADP => ATP. ATP + NDP <=> ADP + Nucleoside triphosphate (R00331, EC 2.7.4.6). Catalysed by nucleoside-diphosphate kinase: Nme6 (116073499), 116078238, Nme1 (116078239), Nme3 (116078626), Nme4 (116078627), Nme7 (116102728); adenylate/nucleoside-diphosphate kinase: Ak9.

[Pyrimidine ribonucleotide biosynthesis, UMP => UDP/UTP,CDP/CTP (module M00052, complete in this genome)]
1. UMP <=> UDP. ATP + UMP <=> ADP + UDP (R00158, EC 2.7.4.14). Catalysed by UMP-CMP kinase: Cmpk1 (116096426); UMP-CMP kinase 2, mitochondrial: Cmpk2 (116080256).
2. UDP <=> UTP. ATP + UDP <=> ADP + UTP (R00156, EC 2.7.4.6). Catalysed by nucleoside-diphosphate kinase: Nme6, 116078238, Nme1, Nme3, Nme4, Nme7; adenylate/nucleoside-diphosphate kinase: Ak9.
3. UTP => CTP. ATP + UTP + Ammonia <=> ADP + Orthophosphate + CTP (R00571, EC 6.3.4.2). Catalysed by CTP synthase: Ctps1 (116096550), Ctps2 (116099983). Alternatively: ATP + UTP + L-Glutamine + H2O <=> ADP + Orthophosphate + CTP + L-Glutamate (R00573, EC 6.3.4.2). Catalysed by CTP synthase: Ctps1, Ctps2.
4. CTP <=> CDP. ATP + CDP <=> ADP + CTP (R00570, EC 2.7.4.6). Catalysed by nucleoside-diphosphate kinase: Nme6, 116078238, Nme1, Nme3, Nme4, Nme7; adenylate/nucleoside-diphosphate kinase: Ak9.

[C1-unit interconversion, eukaryotes (module M00141, complete in this genome)]
1. Tetrahydrofolate => 5,10-Methylenetetrahydrofolate. 5,10-Methylenetetrahydrofolate + Glycine + H2O <=> Tetrahydrofolate + L-Serine (R00945, EC 2.1.2.1). Catalysed by glycine hydroxymethyltransferase: Shmt2 (116076178), Shmt1 (116079134).
2. 5,10-Methylenetetrahydrofolate <=> 5,10-Methenyltetrahydrofolate. 5,10-Methylenetetrahydrofolate + NADP+ <=> 5,10-Methenyltetrahydrofolate + NADPH (R01220, EC 1.5.1.5). Catalysed by methylenetetrahydrofolate dehydrogenase (NADP+) / methenyltetrahydrofolate cyclohydrolase / formyltetrahydrofolate synthetase: Mthfd1 (116080147). Alternatively: 5,10-Methylenetetrahydrofolate + NAD+ <=> 5,10-Methenyltetrahydrofolate + NADH (R01218, EC 1.5.1.15). Catalysed by methylenetetrahydrofolate dehydrogenase(NAD+) / 5,10-methenyltetrahydrofolate cyclohydrolase: Mthfd2 (116099135), Mthfd2l (116104468).
3. 5,10-Methenyltetrahydrofolate <=> 10-Formyltetrahydrofolate. 5,10-Methenyltetrahydrofolate + H2O <=> 10-Formyltetrahydrofolate + H+ (R01655, EC 3.5.4.9). Catalysed by methylenetetrahydrofolate dehydrogenase (NADP+) / methenyltetrahydrofolate cyclohydrolase / formyltetrahydrofolate synthetase: Mthfd1; methylenetetrahydrofolate dehydrogenase(NAD+) / 5,10-methenyltetrahydrofolate cyclohydrolase: Mthfd2, Mthfd2l.
4. 10-Formyltetrahydrofolate => Tetrahydrofolate. Tetrahydrofolate + Formate + ATP <=> ADP + Orthophosphate + 10-Formyltetrahydrofolate (R00943, EC 6.3.4.3). Catalysed by methylenetetrahydrofolate dehydrogenase (NADP+) / methenyltetrahydrofolate cyclohydrolase / formyltetrahydrofolate synthetase: Mthfd1; monofunctional C1-tetrahydrofolate synthase, mitochondrial: Mthfd1l (116076955).

[Coenzyme A biosynthesis, pantothenate => CoA (module M00120, complete in this genome)]
1. Pantothenate => D-4'-Phosphopantothenate. ATP + Pantothenate <=> ADP + D-4'-Phosphopantothenate (R03018, EC 2.7.1.33). Catalysed by type II pantothenate kinase: Pank3 (116077128), Pank2 (116090961), Pank1 (116103774).
2. D-4'-Phosphopantothenate => (R)-4'-Phosphopantothenoyl-L-cysteine. ATP + D-4'-Phosphopantothenate + L-Cysteine <=> AMP + Diphosphate + (R)-4'-Phosphopantothenoyl-L-cysteine (R04230, EC 6.3.2.51). Catalysed by phosphopantothenate---cysteine ligase (ATP): Ppcs (116096540).
3. (R)-4'-Phosphopantothenoyl-L-cysteine => Pantetheine 4'-phosphate. (R)-4'-Phosphopantothenoyl-L-cysteine <=> Pantetheine 4'-phosphate + CO2 (R03269, EC 4.1.1.36). Catalysed by phosphopantothenoylcysteine decarboxylase: Ppcdc (116073085).
4. Pantetheine 4'-phosphate => Dephospho-CoA. ATP + Pantetheine 4'-phosphate <=> Diphosphate + Dephospho-CoA (R03035, EC 2.7.7.3). Catalysed by phosphopantetheine adenylyltransferase / dephospho-CoA kinase: Coasy (116078329).
5. Dephospho-CoA => CoA. ATP + Dephospho-CoA <=> ADP + CoA (R00130, EC 2.7.1.24). Catalysed by phosphopantetheine adenylyltransferase / dephospho-CoA kinase: Coasy.

[Molybdenum cofactor biosynthesis, GTP => molybdenum cofactor (module M00880, complete in this genome)]
1. GTP => (8S)-3',8-Cyclo-7,8-dihydroguanosine 5'-triphosphate. GTP + S-Adenosyl-L-methionine + Reduced acceptor <=> (8S)-3',8-Cyclo-7,8-dihydroguanosine 5'-triphosphate + 5'-Deoxyadenosine + L-Methionine + Acceptor (R09394, EC 4.1.99.22). Catalysed by GTP 3',8-cyclase / cyclic pyranopterin monophosphate synthase: Mocs1 (116074998).
2. (8S)-3',8-Cyclo-7,8-dihydroguanosine 5'-triphosphate => Precursor Z. (8S)-3',8-Cyclo-7,8-dihydroguanosine 5'-triphosphate + H2O <=> Precursor Z + Diphosphate (R11372, EC 4.6.1.17). Catalysed by GTP 3',8-cyclase / cyclic pyranopterin monophosphate synthase: Mocs1.
3. Precursor Z => Molybdopterin. Precursor Z + 2 Thiocarboxy-[sulfur-carrier protein] <=> Molybdopterin + 2 Sulfur-carrier protein (R09395, EC 2.8.1.12). Catalysed by molybdopterin synthase catalytic subunit: Mocs2 (116083567).
4. Molybdopterin => Adenylated molybdopterin. ATP + Molybdopterin <=> Diphosphate + Adenylated molybdopterin (R09726, EC 2.7.7.75). Catalysed by gephyrin: Gphn (116081062).
5. Adenylated molybdopterin => Molybdoenzyme molybdenum cofactor. Adenylated molybdopterin + Molybdate <=> Molybdoenzyme molybdenum cofactor + AMP + H2O (R09735, EC 2.10.1.1). Catalysed by gephyrin: Gphn.

[Lipoic acid biosynthesis, animals and bacteria, octanoyl-ACP => dihydrolipoyl-H => dihydrolipoyl-E2 (module M00883, complete in this genome)]
1. Octanoyl-[acp] => [Glycine cleavage system H]-N6-octanoyl-L-lysine. Octanoyl-[acp] + Glycine cleavage system H <=> [Glycine cleavage system H]-N6-octanoyl-L-lysine + Acyl-carrier protein (R12428, EC 2.3.1.181). Catalysed by lipoyl(octanoyl) transferase 2: Lipt2 (116102637).
2. [Glycine cleavage system H]-N6-octanoyl-L-lysine => Dihydrolipoylprotein. [Glycine cleavage system H]-N6-octanoyl-L-lysine + [Fe-S] cluster scaffold protein carrying a [4Fe-4S]2+ cluster + 2 S-Adenosyl-L-methionine + 2 Reduced [2Fe-2S] ferredoxin + 8 H+ <=> Dihydrolipoylprotein + [Fe-S] cluster scaffold protein + 2 Hydrogen sulfide + 4 Fe2+ + 2 L-Methionine + 2 5'-Deoxyadenosine + 2 Oxidized [2Fe-2S] ferredoxin (R12424, EC 2.8.1.8). Catalysed by lipoyl synthase: Lias (116071048).
3. Dihydrolipoylprotein => Enzyme N6-(dihydrolipoyl)lysine. Dihydrolipoylprotein + Lipoyl-carrier protein E2 <=> Glycine cleavage system H + Enzyme N6-(dihydrolipoyl)lysine (R12432, EC 2.3.1.204). Catalysed by lipoyltransferase 1: Lipt1 (116088323).

[Glutathione biosynthesis, glutamate => glutathione (module M00118, complete in this genome)]
1. L-Glutamate => gamma-L-Glutamyl-L-cysteine. ATP + L-Glutamate + L-Cysteine <=> ADP + Orthophosphate + gamma-L-Glutamyl-L-cysteine (R00894, EC 6.3.2.2). Catalysed by glutamate---cysteine ligase catalytic subunit: Gclc (116072240); glutamate---cysteine ligase regulatory subunit: Gclm (116093716).
2. gamma-L-Glutamyl-L-cysteine => Glutathione. ATP + gamma-L-Glutamyl-L-cysteine + Glycine <=> ADP + Orthophosphate + Glutathione (R00497, EC 6.3.2.3). Catalysed by glutathione synthase: Gss (116091240).

[De novo pyrimidine biosynthesis, glutamine (+ PRPP) => UMP (module M00051, partly present)]
1. L-Glutamine => Carbamoyl phosphate. 2 ATP + L-Glutamine + HCO3- + H2O <=> 2 ADP + Orthophosphate + L-Glutamate + Carbamoyl phosphate (R00575, EC 6.3.5.5). Catalysed by carbamoyl-phosphate synthase / aspartate carbamoyltransferase / dihydroorotase: Cad (116079655).
2. Carbamoyl phosphate => N-Carbamoyl-L-aspartate. Carbamoyl phosphate + L-Aspartate <=> Orthophosphate + N-Carbamoyl-L-aspartate (R01397, EC 2.1.3.2). Catalysed by carbamoyl-phosphate synthase / aspartate carbamoyltransferase / dihydroorotase: Cad.
3. N-Carbamoyl-L-aspartate => (S)-Dihydroorotate. (S)-Dihydroorotate + H2O <=> N-Carbamoyl-L-aspartate (R01993, EC 3.5.2.3). Catalysed by carbamoyl-phosphate synthase / aspartate carbamoyltransferase / dihydroorotase: Cad.
4. (S)-Dihydroorotate => Orotate. (S)-Dihydroorotate + Quinone <=> Orotate + Hydroquinone (R01868, EC 1.3.5.2). Catalysed by dihydroorotate dehydrogenase: Dhodh (116070151).
5. Orotate + 5-Phospho-alpha-D-ribose 1-diphosphate => Orotidine 5'-phosphate. Orotidine 5'-phosphate + Diphosphate <=> Orotate + 5-Phospho-alpha-D-ribose 1-diphosphate (R01870, EC 2.4.2.10). Catalysed by uridine monophosphate synthetase: Umps (116085845).
6. Orotidine 5'-phosphate => UMP. Orotidine 5'-phosphate <=> UMP + CO2 (R00965, EC 4.1.1.23). Catalysed by uridine monophosphate synthetase: Umps.

[Heme biosynthesis, bacteria, glutamyl-tRNA => coproporphyrin III => heme (module M00926, partly present)]
1. L-Glutamyl-tRNA(Glu) => (S)-4-Amino-5-oxopentanoate. Reaction R04109. No gene is listed for this step.
2. (S)-4-Amino-5-oxopentanoate => 5-Aminolevulinate. Reaction R02272. No gene is listed for this step.
3. 5-Aminolevulinate => Porphobilinogen. Reaction R00036 (Alad), as in step 2 of module M00868.
4. Porphobilinogen => Hydroxymethylbilane. Reaction R00084 (Hmbs), as in step 3 of module M00868.
5. Hydroxymethylbilane => Uroporphyrinogen III. Reaction R03165 (Uros), as in step 4 of module M00868.
6. Uroporphyrinogen III => Coproporphyrinogen III. Reaction R03197 (Urod), as in step 5 of module M00868.
7. Coproporphyrinogen III => Coproporphyrin III. Coproporphyrinogen III + 3 Oxygen <=> Coproporphyrin III + 3 Hydrogen peroxide (R04178, EC 1.3.3.15). Catalysed by protoporphyrinogen/coproporphyrinogen III oxidase: Ppox.
8. Coproporphyrin III => Fe-coproporphyrin III. Fe-coproporphyrin III + 2 H+ <=> Coproporphyrin III + Fe2+ (R11329, EC 4.99.1.9). Catalysed by protoporphyrin/coproporphyrin ferrochelatase: Fech.
9. Fe-coproporphyrin III => Heme. Reaction R11522. No gene is listed for this step.

[NAD biosynthesis, aspartate => quinolinate => NAD (module M00115, partly present)]
1. L-Aspartate => Iminoaspartate. L-Aspartate + NAD+ <=> Iminoaspartate + NADH + H+ (R07410, EC 1.4.1.21). Catalysed by aspartate dehydrogenase: Aspdh (116102127). Alternatively: L-Aspartate + NADP+ <=> Iminoaspartate + NADPH + H+ (R07407, EC 1.4.1.21). Catalysed by aspartate dehydrogenase: Aspdh.
2. Iminoaspartate => Quinolinate. Reaction R04292. No gene is listed for this step.
3. Quinolinate => Nicotinate D-ribonucleotide. Reaction R03348 (Qprt), as in step 7 of module M00912.
4. Nicotinate D-ribonucleotide => Deamino-NAD+. Reaction R03005 (Nmnat3, Nmnat1, Nmnat2), as in step 8 of module M00912.
5. Deamino-NAD+ => NAD+. Reaction R00257 (Nadsyn1), as in step 9 of module M00912.

[Lipoic acid biosynthesis, plants and bacteria, octanoyl-ACP => dihydrolipoyl-E2/H (module M00881, partly present)]
1. Octanoyl-[acp] => [Lipoyl-carrier protein E2]-N6-octanoyl-L-lysine. Octanoyl-[acp] + Lipoyl-carrier protein E2 <=> [Lipoyl-carrier protein E2]-N6-octanoyl-L-lysine + Acyl-carrier protein (R12427, EC 2.3.1.181). Catalysed by lipoyltransferase 1: Lipt1.
2. [Lipoyl-carrier protein E2]-N6-octanoyl-L-lysine => Enzyme N6-(dihydrolipoyl)lysine. [Lipoyl-carrier protein E2]-N6-octanoyl-L-lysine + [Fe-S] cluster scaffold protein carrying a [4Fe-4S]2+ cluster + 2 S-Adenosyl-L-methionine + 2 Reduced [2Fe-2S] ferredoxin + 8 H+ <=> Enzyme N6-(dihydrolipoyl)lysine + [Fe-S] cluster scaffold protein + 2 Hydrogen sulfide + 4 Fe2+ + 2 L-Methionine + 2 5'-Deoxyadenosine + 2 Oxidized [2Fe-2S] ferredoxin (R12423, EC 2.8.1.8). Catalysed by lipoyl synthase: Lias.
3. From the substrate of step 1: Octanoyl-[acp] => [Glycine cleavage system H]-N6-octanoyl-L-lysine. Reaction R12428 (Lipt2), as in step 1 of module M00883.
4. [Glycine cleavage system H]-N6-octanoyl-L-lysine => Dihydrolipoylprotein. Reaction R12424 (Lias), as in step 2 of module M00883.

[Further reactions]
  L-Glutamate => L-Glutamyl-tRNA(Glu). tRNA(Glu) + L-Glutamate + ATP <=> L-Glutamyl-tRNA(Glu) + Diphosphate + AMP (R05578, EC 6.1.1.17). Catalysed by glutamyl-tRNA synthetase: Ears2 (116102908); bifunctional glutamyl/prolyl-tRNA synthetase: Eprs1 (116068421).
  Malonyl-[acp] methyl ester => 3-Ketoglutaryl-[acp] methyl ester. Malonyl-[acp] methyl ester + Malonyl-[acyl-carrier protein] <=> 3-Ketoglutaryl-[acp] methyl ester + CO2 + Acyl-carrier protein (R10115, EC 2.3.1.179). Catalysed by 3-oxoacyl-[acyl-carrier-protein] synthase II: Oxsm (116085428).
  Glutaryl-[acp] methyl ester => 3-Ketopimeloyl-[acp] methyl ester. Glutaryl-[acp] methyl ester + Malonyl-[acyl-carrier protein] <=> 3-Ketopimeloyl-[acp] methyl ester + CO2 + Acyl-carrier protein (R10119, EC 2.3.1.179). Catalysed by 3-oxoacyl-[acyl-carrier-protein] synthase II: Oxsm.
  Riboflavin => FMN. ATP + Riboflavin <=> ADP + FMN (R00549, EC 2.7.1.26). Catalysed by riboflavin kinase: Rfk (116101427).
  FMN => FAD. ATP + FMN <=> Diphosphate + FAD (R00161, EC 2.7.7.2). Catalysed by FAD synthetase: Flad1 (116093173).
  5-Methoxy-2-methyl-3-(all-trans-polyprenyl)benzene-1,4-diol => 3-Demethylubiquinol. 5-Methoxy-2-methyl-3-(all-trans-polyprenyl)benzene-1,4-diol + Reduced acceptor + Oxygen <=> 3-Demethylubiquinol + Acceptor + H2O (R12067, EC 1.14.99.60). Catalysed by 3-demethoxyubiquinol 3-hydroxylase: Coq7.
  Cob(II)yrinate a,c diamide => Adenosyl cobyrinate a,c diamide. 2 ATP + 2 Cob(II)yrinate a,c diamide + [Reduced NADPH---hemoprotein reductase] <=> 2 Triphosphate + 2 Adenosyl cobyrinate a,c diamide + [Oxidized NADPH---hemoprotein reductase] (R12184, EC 2.5.1.17). Catalysed by cob(I)alamin adenosyltransferase: Mmab (116068224).
  D-Fructose 6-phosphate => D-Mannose 6-phosphate. D-Mannose 6-phosphate <=> D-Fructose 6-phosphate (R00772, EC 5.3.1.8). Catalysed by mannose-6-phosphate isomerase: Mpi (116071968).
  D-Mannose 6-phosphate <=> D-Mannose 1-phosphate (R01818, EC 5.4.2.8). Catalysed by phosphomannomutase: Pmm1 (116076484), Pmm2 (116084863).
  D-Mannose 1-phosphate => GDP-mannose. GTP + D-Mannose 1-phosphate <=> Diphosphate + GDP-mannose (R00885, EC 2.7.7.13). Catalysed by mannose-1-phosphate guanylyltransferase: Gmppb (116072018), Gmppa (116088611).
  Dihydropteroate => Dihydrofolate. ATP + Dihydropteroate + L-Glutamate <=> ADP + Orthophosphate + Dihydrofolate (R02237, EC 6.3.2.17). Catalysed by folylpolyglutamate synthase: Fpgs (116090011).
  Dihydrofolate <=> Tetrahydrofolate. Tetrahydrofolate + NAD+ <=> Dihydrofolate + NADH + H+ (R00936, EC 1.5.1.3). Catalysed by dihydrofolate reductase: Dhfr (116083708).
  Dihydrofolate <=> Tetrahydrofolate. Tetrahydrofolate + NADP+ <=> Dihydrofolate + NADPH + H+ (R00939, EC 1.5.1.3). Catalysed by dihydrofolate reductase: Dhfr.
  2-Oxo-3-hydroxy-4-phosphobutanoate <=> O-Phospho-4-hydroxy-L-threonine. O-Phospho-4-hydroxy-L-threonine + 2-Oxoglutarate <=> 2-Oxo-3-hydroxy-4-phosphobutanoate + L-Glutamate (R05085, EC 2.6.1.52). Catalysed by phosphoserine aminotransferase: Psat1 (116103621).
  Pyridoxine phosphate => Pyridoxal phosphate. Pyridoxine phosphate + Oxygen <=> Hydrogen peroxide + Pyridoxal phosphate (R00278, EC 1.4.3.5). Catalysed by pyridoxamine 5'-phosphate oxidase: Pnpo (116077152).
  Thiamin monophosphate => Thiamine. Thiamin monophosphate + H2O <=> Thiamine + Orthophosphate (R02135, EC 3.1.3.1). Catalysed by alkaline phosphatase: 116088709, 116088710, 116089267, 116089268, Alpl (116096886).
  Thiamine => Thiamin diphosphate. ATP + Thiamine <=> AMP + Thiamin diphosphate (R00619, EC 2.7.6.2). Catalysed by thiamine pyrophosphokinase: Tpk1 (116098823).
  L-Valine <=> 3-Methyl-2-oxobutanoic acid. L-Valine + 2-Oxoglutarate <=> 3-Methyl-2-oxobutanoic acid + L-Glutamate (R01214, EC 2.6.1.42). Catalysed by branched-chain amino acid aminotransferase: Bcat1 (116099787), Bcat2 (116102210).
  3-Aminopropanal => beta-Alanine. 3-Aminopropanal + NAD+ + H2O <=> beta-Alanine + NADH + H+ (R00904, EC 1.2.1.3). Catalysed by aldehyde dehydrogenase (NAD+): Aldh2 (116068346), Aldh3a2 (116077574), Aldh1b1 (116095947), Aldh16a1 (116102174).
  7,8-Dihydroneopterin 3'-triphosphate => 7,8-Dihydroneopterin. 7,8-Dihydroneopterin 3'-triphosphate + 3 H2O <=> 7,8-Dihydroneopterin + 3 Orthophosphate (R04620, EC 3.1.3.1). Catalysed by alkaline phosphatase: 116088709, 116088710, 116089267, 116089268, Alpl.
  Phylloquinol => Vitamin K1 epoxide. Gla protein + Vitamin K1 epoxide + H2O <=> Gla protein precursor + Phylloquinol + CO2 + Oxygen (R05144, EC 4.1.1.90). Catalysed by vitamin K-dependent gamma-carboxylase: Ggcx (116099081).
  Vitamin K1 epoxide => Phylloquinone. Phylloquinone + Oxidized dithiothreitol + H2O <=> Vitamin K1 epoxide + Dithiothreitol (R03511, EC 1.17.4.4). Catalysed by vitamin-K-epoxide reductase (warfarin-sensitive): Vkorc1l1 (116068488), Vkorc1 (116100916).
  Phylloquinone => Phylloquinol. Phylloquinone + NADH + H+ <=> Phylloquinol + NAD+ (R03816, EC 1.6.5.2). Catalysed by NAD(P)H dehydrogenase (quinone): Nqo1 (116068031).
  Heme => Heme O. Heme + H2O + trans,trans-Farnesyl diphosphate <=> Heme O + Diphosphate (R07411, EC 2.5.1.141). Catalysed by heme o synthase: 116076837.
  Heme O => Heme A. Heme O + H2O + 2 Acceptor <=> Heme A + 2 Reduced acceptor (R07412, EC 1.17.99.9). Catalysed by heme a synthase: Cox15 (116103877).
  GTP => 7,8-Dihydroneopterin 3'-triphosphate. GTP + H2O <=> 7,8-Dihydroneopterin 3'-triphosphate + Formate (R00424, EC 3.5.4.16). Catalysed by GTP cyclohydrolase IA: Gch1 (116084970).
  7,8-Dihydroneopterin 3'-triphosphate => 6-Pyruvoyltetrahydropterin. 7,8-Dihydroneopterin 3'-triphosphate <=> 6-Pyruvoyltetrahydropterin + Triphosphate (R04286, EC 4.2.3.12). Catalysed by 6-pyruvoyltetrahydropterin/6-carboxytetrahydropterin synthase: Pts (116072935).
  6-Pyruvoyltetrahydropterin => Tetrahydrobiopterin. Tetrahydrobiopterin + 2 NADP+ <=> 6-Pyruvoyltetrahydropterin + 2 NADPH + 2 H+ (R08208, EC 1.1.1.153). Catalysed by sepiapterin reductase: Spr (116094904).
  Menaquinol => 2,3-Epoxymenaquinone. 2,3-Epoxymenaquinone + Gla protein + H2O <=> Menaquinol + Gla protein precursor + CO2 + Oxygen (R09991, EC 4.1.1.90). Catalysed by vitamin K-dependent gamma-carboxylase: Ggcx.
  2,3-Epoxymenaquinone => Menaquinone. 2,3-Epoxymenaquinone + Dithiothreitol <=> Menaquinone + Oxidized dithiothreitol + H2O (R09992, EC 1.17.4.4). Catalysed by vitamin-K-epoxide reductase (warfarin-sensitive): Vkorc1l1, Vkorc1.
  Menaquinone => Menaquinol. Menaquinone + H+ + NADH <=> Menaquinol + NAD+ (R02964, EC 1.6.5.2). Catalysed by NAD(P)H dehydrogenase (quinone): Nqo1.
  NAD+ => NADP+. ATP + NAD+ <=> ADP + NADP+ (R00104, EC 2.7.1.23). Catalysed by NAD+ kinase: Nadk2 (116083172), Nadk (116097144).
  Dihydrofolate <=> Folate. Dihydrofolate + NAD+ <=> Folate + NADH + H+ (R02235, EC 1.5.1.3). Catalysed by dihydrofolate reductase: Dhfr.
  Folate => Tetrahydrofolate. Tetrahydrofolate + 2 NAD+ <=> Folate + 2 NADH + 2 H+ (R00937, EC 1.5.1.3). Catalysed by dihydrofolate reductase: Dhfr.
  Tetrahydrofolate <=> THF-L-glutamate. ATP + Tetrahydrofolate + L-Glutamate <=> ADP + Orthophosphate + THF-L-glutamate (R00942, EC 6.3.2.17). Catalysed by folylpolyglutamate synthase: Fpgs.
  Folate => Tetrahydrofolate. Tetrahydrofolate + 2 NADP+ <=> Folate + 2 NADPH + 2 H+ (R00940, EC 1.5.1.3). Catalysed by dihydrofolate reductase: Dhfr.
  Dihydrofolate <=> Folate. Dihydrofolate + NADP+ <=> Folate + NADPH + H+ (R02236, EC 1.5.1.3). Catalysed by dihydrofolate reductase: Dhfr.
  Enzyme N6-(dihydrolipoyl)lysine <=> Enzyme N6-(lipoyl)lysine. Enzyme N6-(dihydrolipoyl)lysine + NAD+ <=> Enzyme N6-(lipoyl)lysine + NADH + H+ (R07618, EC 1.8.1.4). Catalysed by dihydrolipoyl dehydrogenase: Dld (116080789).
  beta-Carotene => Retinal. beta-Carotene + Oxygen <=> 2 Retinal (R00032, EC 1.13.11.63). Catalysed by beta-carotene 15,15'-dioxygenase: Bco1 (116068084).
  Pyridoxal <=> Pyridoxal phosphate. Pyridoxal phosphate + H2O <=> Pyridoxal + Orthophosphate (R00173, EC 3.1.3.74). Catalysed by pyridoxal phosphatase: Pdxp (116075679); pyridoxal phosphate phosphatase PHOSPHO2: Phospho2 (116090274).
  Pyridoxal <=> Pyridoxal phosphate. ATP + Pyridoxal <=> ADP + Pyridoxal phosphate (R00174, EC 2.7.1.35). Catalysed by pyridoxine kinase: 116074705, 116075274.
  L-Methionine => S-Adenosyl-L-methionine. Orthophosphate + Diphosphate + S-Adenosyl-L-methionine <=> ATP + L-Methionine + H2O (R00177, EC 2.5.1.6). Catalysed by S-adenosylmethionine synthetase: Mat2b (116078113), Mat1a (116084581), Mat2a (116099923).
  Nicotinate => Nicotinate D-ribonucleotide. Nicotinate D-ribonucleotide + Diphosphate + ADP + Orthophosphate <=> Nicotinate + 5-Phospho-alpha-D-ribose 1-diphosphate + ATP + H2O + H+ (R01724, EC 6.3.4.21). Catalysed by nicotinate phosphoribosyltransferase: Naprt (116081249).
  Cob(I)alamin => Cobamide coenzyme. ATP + Cob(I)alamin <=> Triphosphate + Cobamide coenzyme (R01492, EC 2.5.1.17). Catalysed by cob(I)alamin adenosyltransferase: Mmab.
  Pyridoxine <=> Pyridoxine phosphate. ATP + Pyridoxine <=> ADP + Pyridoxine phosphate (R01909, EC 2.7.1.35). Catalysed by pyridoxine kinase: 116074705, 116075274.
  Pyridoxine <=> Pyridoxine phosphate. Pyridoxine + Orthophosphate <=> Pyridoxine phosphate + H2O (R01911, EC 3.1.3.74). Catalysed by pyridoxal phosphatase: Pdxp; pyridoxal phosphate phosphatase PHOSPHO2: Phospho2.
  Retinol <=> Retinal. Retinol + NAD+ <=> Retinal + NADH + H+ (R02124, EC 1.1.1.105). Catalysed by 17beta-estradiol 17-dehydrogenase / all-trans-retinol dehydrogenase (NAD+) / 3alpha(17beta)-hydroxysteroid dehydrogenase (NAD+): 116076149; all-trans-retinol dehydrogenase (NAD+): Sdr16c5 (116088118).
  3-(4-Hydroxyphenyl)pyruvate => Homogentisate. 3-(4-Hydroxyphenyl)pyruvate + Oxygen <=> Homogentisate + CO2 (R02521, EC 1.13.11.27). Catalysed by 4-hydroxyphenylpyruvate dioxygenase: Hpd (116070902).
  L-Cysteine => [Enzyme]-S-sulfanylcysteine. [Enzyme]-cysteine + L-Cysteine <=> [Enzyme]-S-sulfanylcysteine + L-Alanine (R07460, EC 2.8.1.7). Catalysed by cysteine desulfurase: Nfs1 (116091261).
  Retinol <=> Retinal. Retinol + NADP+ <=> Retinal + NADPH + H+ (R08379, EC 1.1.1.300). Catalysed by short-chain dehydrogenase/reductase 3: Dhrs3 (116096993); retinol dehydrogenase 11: Rdh11 (116079581); retinol dehydrogenase 12: Rdh12 (116079825); retinol dehydrogenase 13: Rdh13 (116101541).
  7,8-Dihydrobiopterin => Tetrahydrobiopterin. Tetrahydrobiopterin + NADP+ <=> 7,8-Dihydrobiopterin + NADPH + H+ (R11765, EC 1.5.1.3). Catalysed by dihydrofolate reductase: Dhfr.
  THF-polyglutamate <=> THF-polyglutamate. ATP + THF-polyglutamate(n) + L-Glutamate <=> ADP + Orthophosphate + THF-polyglutamate(n+1) (R04241, EC 6.3.2.17). Catalysed by folylpolyglutamate synthase: Fpgs.
  THF-polyglutamate => Tetrahydrofolate. THF-polyglutamate + (n-1) H2O <=> Tetrahydrofolate + (n-1) L-Glutamate (R04242, EC 3.4.19.9). Catalysed by gamma-glutamyl hydrolase: Ggh (116088030).

[Modules complete in this genome]
  Ubiquinone biosynthesis, eukaryotes, 4-hydroxybenzoate + polyprenyl-PP => ubiquinone (M00128)
  Ascorbate biosynthesis, animals, glucose-1P => ascorbate (M00129)
  Adenine ribonucleotide biosynthesis, IMP => ADP,ATP (M00049)
  Pyrimidine ribonucleotide biosynthesis, UMP => UDP/UTP,CDP/CTP (M00052)
  C1-unit interconversion, eukaryotes (M00141)
  Glutathione biosynthesis, glutamate => glutathione (M00118)
  Coenzyme A biosynthesis, pantothenate => CoA (M00120)
  Heme biosynthesis, animals and fungi, glycine => heme (M00868)
  Tetrahydrobiopterin biosynthesis, GTP => BH4 (M00842)
  Lipoic acid biosynthesis, eukaryotes, octanoyl-ACP => dihydrolipoyl-H (M00882)
  Lipoic acid biosynthesis, animals and bacteria, octanoyl-ACP => dihydrolipoyl-H => dihydrolipoyl-E2 (M00883)
  Molybdenum cofactor biosynthesis, GTP => molybdenum cofactor (M00880)
  NAD biosynthesis, tryptophan => quinolinate => NAD (M00912)
